# De Novo Triacylglycerol Biosynthesis TG(18:1(11Z)/20:0/22:4(7Z,10Z,13Z,16Z)) (SMP0066231, PW067241)

Organism: Mus musculus
Category: Metabolic

## Description
A triglyceride (TG, triacylglycerol, TAG, or triacylglyceride) is an ester derived from glycerol and three fatty acids. Triglycerides are the main constituents of body fat in humans and other animals, as well as vegetable fat. They are also present in the blood to enable the bidirectional transference of adipose fat and blood glucose from the liver, and are a major component of human skin oils (Wikipedia). De novo biosynthesis of triglycerides is also known as the phosphatidic acid pathway, and it is mainly associated with the liver and adipose tissue. All membrane-localized enzymes are coloured dark green in the image. First, dihydroxyacetone phosphate (or glycerone phosphate) from glycolysis is used by the cytosolic enzyme glycerol-3-phosphate dehydrogenase [NAD(+)] to synthesize sn-glycerol 3-phosphate. Second, the mitochondrial outer membrane enzyme glycerol-3-phosphate acyltransferase esterifies an acyl-group to the sn-1 position of sn-glycerol 3-phosphate to form 1-acyl-sn-glycerol 3-phosphate (lysophosphatidic acid or LPA). The next three steps are localized to the endoplasmic reticulum membrane. The enzyme 1-acyl-sn-glycerol-3-phosphate acyltransferase converts LPA into phosphatidic acid (1,2-diacyl-sn-glycerol 3-phosphate) by esterifying an acyl-group to the sn-2 position of the glycerol backbone. Next, magnesium-dependent phosphatidate phosphatase catalyzes the conversion of phosphatidic acid into diacylglycerol. Last, the enzyme diacylglycerol O-acyltransferase synthesizes triacylglycerol from diacylglycerol and a fatty acyl-CoA.

## Proteins
Diacylglycerol O-acyltransferase 1 (Dgat1, Q9Z2A7); Glycerol-3-phosphate acyltransferase 1, mitochondrial (Gpam, Q61586); Phosphatidate phosphatase LPIN1 (Lpin1, Q91ZP3); 1-acyl-sn-glycerol-3-phosphate acyltransferase beta (Agpat2, Q8K3K7); Glycerol-3-phosphate dehydrogenase [NAD(+)], cytoplasmic (Gpd1, P13707)

## Metabolites
Adrenoyl-CoA; Coenzyme A; DG(18:1(11Z)/20:0/0:0); Dihydroxyacetone phosphate; Eicosanoyl-CoA; Glycerol 3-phosphate; Hydrogen Ion; LPA(18:1(11Z)/0:0); NAD; NADH; PA(18:1(11Z)/20:0); Phosphate; TG(18:1(11Z)/20:0/22:4(7Z,10Z,13Z,16Z)); Water; cis-Vaccenoyl-CoA

## Reactions and transport
1. NADH + Dihydroxyacetone phosphate + Hydrogen Ion => NAD + Glycerol 3-phosphate; enzyme: Glycerol-3-phosphate dehydrogenase [NAD(+)], cytoplasmic (Gpd1)
2. Glycerol 3-phosphate + cis-Vaccenoyl-CoA => Coenzyme A + LPA(18:1(11Z)/0:0); enzyme: Glycerol-3-phosphate acyltransferase 1, mitochondrial (Gpam)
3. Transport: LPA(18:1(11Z)/0:0) [Mitochondrial Outer Membrane] => LPA(18:1(11Z)/0:0) [Endoplasmic Reticulum Membrane]
4. Eicosanoyl-CoA + LPA(18:1(11Z)/0:0) => Coenzyme A + PA(18:1(11Z)/20:0); enzyme: 1-acyl-sn-glycerol-3-phosphate acyltransferase beta (Agpat2)
5. Water + PA(18:1(11Z)/20:0) => DG(18:1(11Z)/20:0/0:0) + Phosphate; enzyme: Phosphatidate phosphatase LPIN1 (Lpin1)
6. DG(18:1(11Z)/20:0/0:0) + Adrenoyl-CoA => Coenzyme A + TG(18:1(11Z)/20:0/22:4(7Z,10Z,13Z,16Z)); enzyme: Diacylglycerol O-acyltransferase 1 (Dgat1)

## Linked pathways
Glycolysis via Dihydroxyacetone phosphate